Achromobacter xylosoxidans GCA_013413495.1 (cristalzucsd/Achromobacter_xylosoxidans): Cysteine Metabolism
Organism: Achromobacter xylosoxidans
13 reactions and 32 genes.
The model file names no subsystems; reactions are grouped by the subsystem or pathway that their identifiers have in BiGG, VMH, KEGG or MetaCyc, so a group may be only a fragment of its pathway.

- L-Serine + Acetyl-CoA <=> O-Acetyl-L-serine + CoA in the cytoplasm. Serine O-acetyltransferase (EC 2.3.1.30), encoded by G_NYS11242__46__1.
- Hydrogen sulfide + O-Acetyl-L-serine => Acetate + H+ + L-Cysteine in the cytoplasm. Cysteine synthase (EC 2.5.1.47, 2.5.1.65), encoded by G_NYS13690__46__1.
- L-Cysteine + H2O => Ammonium + Hydrogen sulfide + Pyruvate in the cytoplasm. Cysteine Desulfhydrase (EC 4.4.1.28, 4.4.1.8, 4.4.1.1), encoded by G_NYS14042__46__1 or G_NYS12430__46__1 or G_NYS12510__46__1 or G_NYS15103__46__1.
- 2-Oxoglutarate + L-Cysteine => L-Glutamate + Mercaptopyruvate in the cytoplasm. Cysteine transaminase (EC 2.6.1.3, 2.6.1.1), encoded by G_NYS17180__46__1 or G_NYS13272__46__1 or G_NYS16003__46__1 or G_NYS12317__46__1 or G_NYS12425__46__1 or G_NYS12425__46__1 or G_NYS12270__46__1 or G_NYS11789__46__1 or G_NYS11518__46__1 or G_NYS11340__46__1 or G_NYS16787__46__1 or G_NYS16787__46__1 or G_NYS15554__46__1 or G_NYS15114__46__1.
- Hydrogen cyanide + Mercaptopyruvate => Thiocyanate + H+ + Pyruvate in the cytoplasm. 3-mercaptopyruvate sulfurtransferase (EC 2.8.1.2), encoded by G_NYS13766__46__1.
- Cys Gly + H2O => L-Cysteine + Glycine in the cytoplasm. Alanyl aminopeptidase (cys-gly) (EC 3.4.11.2, 3.4.13.18, 3.4.11.23, 3.4.11.1, 3.4.13.-), encoded by G_NYS13549__46__1 or G_NYS13847__46__1 or G_NYS12967__46__1 or G_NYS12094__46__1.
- D-Cysteine + H2O => Ammonium + Hydrogen sulfide + Pyruvate in the cytoplasm. D-cysteine desulfhydrase (EC 4.4.1.15), encoded by G_NYS13617__46__1.
- ATP + H2O + Sulfate + GTP => Phosphate + GDP + Diphosphate + Adenosine 5'-phosphosulfate in the cytoplasm. Sulfate adenyltransferase (EC 2.7.7.4), encoded by G_NYS13708__46__1 and G_NYS13709__46__1.
- ATP + Adenosine 5'-phosphosulfate => H+ + ADP + 3'-Phosphoadenylyl sulfate in the cytoplasm. Adenylyl-sulfate kinase (EC 2.7.1.25), no gene assigned.
- 3'-Phosphoadenylyl sulfate + Reduced thioredoxin => 2 H+ + Sulfite + Oxidized thioredoxin + Adenosine 3',5'-bisphosphate in the cytoplasm. Phosphoadenylyl-sulfate reductase (thioredoxin) (EC 1.8.4.8), encoded by (G_NYS13707__46__1 and G_NYS16521__46__1) or G_NYS12830__46__1.
- Adenosine 3',5'-bisphosphate + H2O => Phosphate + AMP in the cytoplasm. 3',5'-bisphosphate nucleotidase (EC 3.1.3.7, 3.1.3.97), no gene assigned.
- 5 H+ + Sulfite + 3 NADPH => Hydrogen sulfide + 3 NADP+ + 3 H2O in the cytoplasm. Sulfite reductase (NADPH2) (EC 1.8.1.2), encoded by G_NYS15464__46__1.
- Glutaredoxin (reduced) + 3'-Phosphoadenylyl sulfate => 2 H+ + Sulfite + Adenosine 3',5'-bisphosphate + Glutaredoxin (oxidized) in the cytoplasm. Phosphoadenylyl-sulfate reductase (glutaredoxin) (EC 1.8.4.8), encoded by (G_NYS13707__46__1 and G_NYS15525__46__1) or (G_NYS15475__46__1 and G_NYS13707__46__1).